Path2Models BMID000000140995: Novobiocin biosynthesis
Organism: Caldicellulosiruptor bescii (strain ATCC BAA-1888 / DSM 6725 / Z-1320)
2 reactions and 4 genes.
The model assigns no subsystems; reactions are grouped by the KEGG pathway of their KEGG reaction, so a group may be only a fragment of its pathway. Arrows are two-way because the pipeline did not curate directions.

reaction | equation | compartment | EC | gene rule | PMID
L-tyrosine:2-oxoglutarate aminotransferase | 2-oxoglutarate + L-tyrosine zwitterion ⇌ 3-(4-hydroxyphenyl)pyruvate + L-glutamate | intracellular | 2.6.1.1, 2.6.1.5, 2.6.1.57, 2.6.1.9 | ATHE_RS05645 or hisC or hisC | -
Prephenate:NAD+ oxidoreductase(decarboxylating) | prephenate + NAD(+) ⇌ NADH(2-) + CO(2) + 3-(4-hydroxyphenyl)pyruvate | intracellular | 1.3.1.12, 1.3.1.43, 1.3.1.52 | ATHE_RS04225 or MetaCyc_GH8H_861_MONOMER | -

Genes: ATHE_RS05645, hisC, ATHE_RS04225, MetaCyc_GH8H_861_MONOMER